One subsystem of BC09_Re_95 (blhansen/GEM_method_review), a genome-scale metabolic model of an organism or community that the file does not name: 3 reactions.
The model file names no subsystems; reactions are grouped by the subsystem or pathway that their identifiers have in BiGG, VMH, KEGG or MetaCyc, so a group may be only a fragment of its pathway.

1. Leukotriene C4 carboxypeptidase
   water + leukotriene C4(2-) <=> glycine + leukotriene F4  (cytoplasm)

2. Leukotriene D4 dipeptidase, EC 3.4.14.6
   water + leukotriene D4 <=> glycine + leukotriene E4(1-)  (cytoplasm)

3. Gamma-glutamyltransferase, EC 2.3.2.-
   L-glutamate(1-) + leukotriene E4(1-) <=> water + leukotriene F4  (cytoplasm)

Subsystem: EICOSANOID METABOLISM